# Cardiolipin Biosynthesis CL(i-12:0/i-20:0/a-25:0/i-17:0)[rac] (PW500888)

Organism: Homo sapiens
Category: Metabolic

## Description
Cardiolipin (CL) is an important component of the inner mitochondrial membrane where it constitutes about 20% of the total lipid composition. It is essential for the optimal function of numerous enzymes that are involved in mitochondrial energy metabolism (Wikipedia). Cardiolipin biosynthesis occurs mainly in the mitochondria, but there also exists an alternative synthesis route for CDP-diacylglycerol that takes place in the endoplasmic reticulum. This second route may supplement this pathway. All membrane-localized enzymes are coloured dark green in the image. First, dihydroxyacetone phosphate (or glycerone phosphate) from glycolysis is used by the cytosolic enzyme glycerol-3-phosphate dehydrogenase [NAD(+)] to synthesize sn-glycerol 3-phosphate. Second, the mitochondrial outer membrane enzyme glycerol-3-phosphate acyltransferase esterifies an acyl-group to the sn-1 position of sn-glycerol 3-phosphate to form 1-acyl-sn-glycerol 3-phosphate (lysophosphatidic acid or LPA). Third, the enzyme 1-acyl-sn-glycerol-3-phosphate acyltransferase converts LPA into phosphatidic acid (PA or 1,2-diacyl-sn-glycerol 3-phosphate) by esterifying an acyl-group to the sn-2 position of the glycerol backbone. PA is then transferred to the inner mitochondrial membrane to continue cardiolipin synthesis. Fourth, magnesium-dependent phosphatidate cytidylyltransferase catalyzes the conversion of PA into CDP-diacylglycerol. Fifth, CDP-diacylglycerol--glycerol-3-phosphate 3-phosphatidyltransferase synthesizes phosphatidylglycerophosphate (PGP). Sixth, phosphatidylglycerophosphatase and protein-tyrosine phosphatase dephosphorylates PGP to form phosphatidylglycerol (PG). Last, cardiolipin synthase catalyzes the synthesis of cardiolipin by transferring a phosphatidyl group from a second CDP-diacylglycerol to PG. It requires a divalent metal cation cofactor.

## Reactions among these elements
1. Dihydroxyacetone phosphate + NADH => Glycerol 3-phosphate + NAD; catalysed by Glycerol-3-phosphate dehydrogenase [NAD(+)], cytoplasmic (GPD1)
2. Isododecanoyl-CoA + Glycerol 3-phosphate => Coenzyme A + LysoPA(i-12:0/0:0); catalysed by Glycerol-3-phosphate acyltransferase (GPAM)
3. LysoPA(i-12:0/0:0) + Isoeicosanoyl-CoA => PA(i-12:0/i-20:0) + Coenzyme A; catalysed by 1-Acyl-sn-glycerol-3-phosphate acyltransferase epsilon (AGPAT5)
4. Cytidine triphosphate + PA(i-12:0/i-20:0) => Pyrophosphate + CDP-DG(i-12:0/i-20:0); catalysed by Phosphatidate cytidylyltransferase 2 (CDS2)
5. CDP-DG(i-12:0/i-20:0) + Glycerol 3-phosphate => PGP(i-12:0/i-20:0) + Cytidine monophosphate; catalysed by CDP-diacylglycerol--glycerol-3-phosphate 3-phosphatidyltransferase, mitochondrial (PGS1)

## Proteins
Glycerol-3-phosphate dehydrogenase [NAD(+)], cytoplasmic (GPD1, P21695); 1-Acyl-sn-glycerol-3-phosphate acyltransferase epsilon (AGPAT5, Q9NUQ2); Phosphatidate cytidylyltransferase 2 (CDS2, O95674); CDP-diacylglycerol--glycerol-3-phosphate 3-phosphatidyltransferase, mitochondrial (PGS1, Q32NB8); Phosphatidylglycerophosphatase and protein-tyrosine phosphatase 1 (PTPMT1, Q8WUK0); Cardiolipin synthase (CRLS1, Q9UJA2); Glycerol-3-phosphate acyltransferase

## Genes in the diagram
GPAM

## Metabolites
CDP-DG(a-25:0/i-17:0); CDP-DG(i-12:0/i-20:0); Coenzyme A; Cytidine monophosphate; Cytidine triphosphate; Dihydroxyacetone phosphate; Glycerol 3-phosphate; Hydrogen Ion; Isododecanoyl-CoA; Isoeicosanoyl-CoA; LysoPA(i-12:0/0:0); NAD; NADH; PA(i-12:0/i-20:0); PG(16:0/16:0); PGP(i-12:0/i-20:0); Phosphate; Pyrophosphate; Water

## References
PMID 16678169, PMID 21173190, PMID 22409430